A KEGG organism pathway
Organism: Cupriavidus necator H16 (Prokaryotes > Bacteria > Betaproteobacteria > Cupriavidus)
Projected from a reference pathway through KEGG orthologs, so not all of it need apply to this organism.

Reaction sequence 1:
1. Pyruvate + Thiamin diphosphate => 2-(alpha-Hydroxyethyl)thiamine diphosphate. Pyruvate + Thiamin diphosphate <=> 2-(alpha-Hydroxyethyl)thiamine diphosphate + CO2 (R00014, EC 1.2.4.1). Catalysed by pyruvate dehydrogenase E1 component: pdhA1 (H16_A1374), pdhA2 (H16_A1753), aceE (H16_B1300).
2. 2-(alpha-Hydroxyethyl)thiamine diphosphate + Enzyme N6-(lipoyl)lysine <=> [Dihydrolipoyllysine-residue acetyltransferase] S-acetyldihydrolipoyllysine + Thiamin diphosphate (R03270, EC 1.2.4.1). Catalysed by pyruvate dehydrogenase E1 component: pdhA1, pdhA2, aceE.
3. [Dihydrolipoyllysine-residue acetyltransferase] S-acetyldihydrolipoyllysine => Acetyl-CoA + Enzyme N6-(dihydrolipoyl)lysine. Acetyl-CoA + Enzyme N6-(dihydrolipoyl)lysine <=> CoA + [Dihydrolipoyllysine-residue acetyltransferase] S-acetyldihydrolipoyllysine (R02569, EC 2.3.1.12). Catalysed by pyruvate dehydrogenase E2 component (dihydrolipoyllysine-residue acetyltransferase): pdhB (H16_A1375), acoC (H16_B0146).
- Alternative to steps 1-3: Pyruvate => Acetyl-CoA. Pyruvate + CoA + NAD+ <=> Acetyl-CoA + CO2 + NADH + H+ (R00209, EC 1.2.1.104). Catalysed by pyruvate dehydrogenase E1 component: pdhA1, pdhA2, aceE; dihydrolipoyl dehydrogenase: pdhL (H16_A1377), odhL (H16_A2323), h16_B1098 (H16_B1098); pyruvate dehydrogenase E2 component (dihydrolipoyllysine-residue acetyltransferase): pdhB, acoC.
4. Enzyme N6-(dihydrolipoyl)lysine <=> Enzyme N6-(lipoyl)lysine. Enzyme N6-(dihydrolipoyl)lysine + NAD+ <=> Enzyme N6-(lipoyl)lysine + NADH + H+ (R07618, EC 1.8.1.4). Catalysed by dihydrolipoyl dehydrogenase: pdhL, odhL, h16_B1098.

Reaction sequence 2:
1. Octanoyl-[acp] => [Lipoyl-carrier protein E2]-N6-octanoyl-L-lysine. Octanoyl-[acp] + Lipoyl-carrier protein E2 <=> [Lipoyl-carrier protein E2]-N6-octanoyl-L-lysine + Acyl-carrier protein (R12427, EC 2.3.1.181). Catalysed by lipoyl(octanoyl) transferase: lipB (H16_A0122).
2. [Lipoyl-carrier protein E2]-N6-octanoyl-L-lysine => Enzyme N6-(dihydrolipoyl)lysine. [Lipoyl-carrier protein E2]-N6-octanoyl-L-lysine + [Fe-S] cluster scaffold protein carrying a [4Fe-4S]2+ cluster + 2 S-Adenosyl-L-methionine + 2 Reduced [2Fe-2S] ferredoxin + 8 H+ <=> Enzyme N6-(dihydrolipoyl)lysine + [Fe-S] cluster scaffold protein + 2 Hydrogen sulfide + 4 Fe2+ + 2 L-Methionine + 2 5'-Deoxyadenosine + 2 Oxidized [2Fe-2S] ferredoxin (R12423, EC 2.8.1.8). Catalysed by lipoyl synthase: lipA (H16_A0123).
3. From the substrate of step 1: Octanoyl-[acp] => [Glycine cleavage system H]-N6-octanoyl-L-lysine. Octanoyl-[acp] + Glycine cleavage system H <=> [Glycine cleavage system H]-N6-octanoyl-L-lysine + Acyl-carrier protein (R12428, EC 2.3.1.181). Catalysed by lipoyl(octanoyl) transferase: lipB.
4. [Glycine cleavage system H]-N6-octanoyl-L-lysine => Dihydrolipoylprotein. [Glycine cleavage system H]-N6-octanoyl-L-lysine + [Fe-S] cluster scaffold protein carrying a [4Fe-4S]2+ cluster + 2 S-Adenosyl-L-methionine + 2 Reduced [2Fe-2S] ferredoxin + 8 H+ <=> Dihydrolipoylprotein + [Fe-S] cluster scaffold protein + 2 Hydrogen sulfide + 4 Fe2+ + 2 L-Methionine + 2 5'-Deoxyadenosine + 2 Oxidized [2Fe-2S] ferredoxin (R12424, EC 2.8.1.8). Catalysed by lipoyl synthase: lipA.

Reaction sequence 3:
1. Glycine + Lipoylprotein <=> [Protein]-S8-aminomethyldihydrolipoyllysine + CO2 (R03425, EC 1.4.4.2). Catalysed by glycine cleavage system P protein (glycine dehydrogenase): gcvP (H16_A3621).
2. [Protein]-S8-aminomethyldihydrolipoyllysine + Tetrahydrofolate <=> Dihydrolipoylprotein + 5,10-Methylenetetrahydrofolate + Ammonia (R04125, EC 2.1.2.10). Catalysed by glycine cleavage system T protein (aminomethyltransferase): gcvT1 (H16_A3619).
3. Dihydrolipoylprotein <=> Lipoylprotein. Dihydrolipoylprotein + NAD+ <=> Lipoylprotein + NADH + H+ (R03815, EC 1.8.1.4). Catalysed by dihydrolipoyl dehydrogenase: pdhL, odhL, h16_B1098.
4. From the substrate of step 2: Glycine + Tetrahydrofolate => Ammonia + 5,10-Methylenetetrahydrofolate. Glycine + Tetrahydrofolate + NAD+ <=> 5,10-Methylenetetrahydrofolate + Ammonia + CO2 + NADH + H+ (R01221, EC 1.4.1.27). Catalysed by glycine cleavage system P protein (glycine dehydrogenase): gcvP; dihydrolipoyl dehydrogenase: pdhL, odhL, h16_B1098; glycine cleavage system T protein (aminomethyltransferase): gcvT1; glycine cleavage system H protein: gcvH (H16_A3620).

Further reactions:
- Links Enzyme N6-(dihydrolipoyl)lysine + 2-Methylpropanoyl-CoA and [Dihydrolipoyllysine-residue (2-methylpropanoyl)transferase] S-(2-methylpropanoyl)dihydrolipoyllysine. 2-Methylpropanoyl-CoA + Enzyme N6-(dihydrolipoyl)lysine <=> CoA + [Dihydrolipoyllysine-residue (2-methylpropanoyl)transferase] S-(2-methylpropanoyl)dihydrolipoyllysine (R02662, EC 2.3.1.168). Catalysed by 2-oxoisovalerate dehydrogenase E2 component (dihydrolipoyl transacylase): bkdB (H16_B2235).
- Links Enzyme N6-(dihydrolipoyl)lysine + (S)-2-Methylbutanoyl-CoA and [Dihydrolipoyllysine-residue (2-methylpropanoyl)transferase] S-(2-methylbutanoyl)dihydrolipoyllysine. (S)-2-Methylbutanoyl-CoA + Enzyme N6-(dihydrolipoyl)lysine <=> CoA + [Dihydrolipoyllysine-residue (2-methylpropanoyl)transferase] S-(2-methylbutanoyl)dihydrolipoyllysine (R03174, EC 2.3.1.168). Catalysed by 2-oxoisovalerate dehydrogenase E2 component (dihydrolipoyl transacylase): bkdB.
- Links Enzyme N6-(dihydrolipoyl)lysine + 3-Methylbutanoyl-CoA and [Dihydrolipoyllysine-residue (2-methylpropanoyl)transferase] S-(3-methylbutanoyl)dihydrolipoyllysine. 3-Methylbutanoyl-CoA + Enzyme N6-(dihydrolipoyl)lysine <=> CoA + [Dihydrolipoyllysine-residue (2-methylpropanoyl)transferase] S-(3-methylbutanoyl)dihydrolipoyllysine (R04097, EC 2.3.1.168). Catalysed by 2-oxoisovalerate dehydrogenase E2 component (dihydrolipoyl transacylase): bkdB.
- 2-Oxoglutarate + Thiamin diphosphate => 3-Carboxy-1-hydroxypropyl-ThPP. 2-Oxoglutarate + Thiamin diphosphate <=> 3-Carboxy-1-hydroxypropyl-ThPP + CO2 (R00621, EC 1.2.4.2). Catalysed by 2-oxoglutarate dehydrogenase E1 component: odhA (H16_A2325).
- 3-Carboxy-1-hydroxypropyl-ThPP + Enzyme N6-(lipoyl)lysine <=> [Dihydrolipoyllysine-residue succinyltransferase] S-succinyldihydrolipoyllysine + Thiamin diphosphate (R03316, EC 1.2.4.2). Catalysed by 2-oxoglutarate dehydrogenase E1 component: odhA.
- Links Thiamin diphosphate + 3-Methyl-2-oxobutanoic acid and 2-Methyl-1-hydroxypropyl-ThPP. 3-Methyl-2-oxobutanoic acid + Thiamin diphosphate <=> 2-Methyl-1-hydroxypropyl-ThPP + CO2 (R07599, EC 1.2.4.4). Catalysed by 2-oxoisovalerate dehydrogenase E1 component subunit alpha: bkdA1 (H16_B2233); 2-oxoisovalerate dehydrogenase E1 component subunit beta: bkdA2 (H16_B2234).
- Links 2-Methyl-1-hydroxypropyl-ThPP + Enzyme N6-(lipoyl)lysine and Thiamin diphosphate + [Dihydrolipoyllysine-residue (2-methylpropanoyl)transferase] S-(2-methylpropanoyl)dihydrolipoyllysine. 2-Methyl-1-hydroxypropyl-ThPP + Enzyme N6-(lipoyl)lysine <=> [Dihydrolipoyllysine-residue (2-methylpropanoyl)transferase] S-(2-methylpropanoyl)dihydrolipoyllysine + Thiamin diphosphate (R07600, EC 1.2.4.4). Catalysed by 2-oxoisovalerate dehydrogenase E1 component subunit alpha: bkdA1; 2-oxoisovalerate dehydrogenase E1 component subunit beta: bkdA2.
- Links Thiamin diphosphate + 4-Methyl-2-oxopentanoate and 3-Methyl-1-hydroxybutyl-ThPP. 4-Methyl-2-oxopentanoate + Thiamin diphosphate <=> 3-Methyl-1-hydroxybutyl-ThPP + CO2 (R07601, EC 1.2.4.4). Catalysed by 2-oxoisovalerate dehydrogenase E1 component subunit alpha: bkdA1; 2-oxoisovalerate dehydrogenase E1 component subunit beta: bkdA2.
- Links 3-Methyl-1-hydroxybutyl-ThPP + Enzyme N6-(lipoyl)lysine and Thiamin diphosphate + [Dihydrolipoyllysine-residue (2-methylpropanoyl)transferase] S-(3-methylbutanoyl)dihydrolipoyllysine. 3-Methyl-1-hydroxybutyl-ThPP + Enzyme N6-(lipoyl)lysine <=> [Dihydrolipoyllysine-residue (2-methylpropanoyl)transferase] S-(3-methylbutanoyl)dihydrolipoyllysine + Thiamin diphosphate (R07602, EC 1.2.4.4). Catalysed by 2-oxoisovalerate dehydrogenase E1 component subunit alpha: bkdA1; 2-oxoisovalerate dehydrogenase E1 component subunit beta: bkdA2.
- Links Thiamin diphosphate + (S)-3-Methyl-2-oxopentanoic acid and 2-Methyl-1-hydroxybutyl-ThPP. (S)-3-Methyl-2-oxopentanoic acid + Thiamin diphosphate <=> 2-Methyl-1-hydroxybutyl-ThPP + CO2 (R07603, EC 1.2.4.4). Catalysed by 2-oxoisovalerate dehydrogenase E1 component subunit alpha: bkdA1; 2-oxoisovalerate dehydrogenase E1 component subunit beta: bkdA2.
- Links 2-Methyl-1-hydroxybutyl-ThPP + Enzyme N6-(lipoyl)lysine and Thiamin diphosphate + [Dihydrolipoyllysine-residue (2-methylpropanoyl)transferase] S-(2-methylbutanoyl)dihydrolipoyllysine. 2-Methyl-1-hydroxybutyl-ThPP + Enzyme N6-(lipoyl)lysine <=> [Dihydrolipoyllysine-residue (2-methylpropanoyl)transferase] S-(2-methylbutanoyl)dihydrolipoyllysine + Thiamin diphosphate (R07604, EC 1.2.4.4). Catalysed by 2-oxoisovalerate dehydrogenase E1 component subunit alpha: bkdA1; 2-oxoisovalerate dehydrogenase E1 component subunit beta: bkdA2.
- [Dihydrolipoyllysine-residue succinyltransferase] S-glutaryldihydrolipoyllysine => Enzyme N6-(dihydrolipoyl)lysine + Glutaryl-CoA. Glutaryl-CoA + Enzyme N6-(dihydrolipoyl)lysine <=> CoA + [Dihydrolipoyllysine-residue succinyltransferase] S-glutaryldihydrolipoyllysine (R02571, EC 2.3.1.61). Catalysed by 2-oxoglutarate dehydrogenase E2 component (dihydrolipoamide succinyltransferase): odhB (H16_A2324).
- [Dihydrolipoyllysine-residue succinyltransferase] S-succinyldihydrolipoyllysine => Succinyl-CoA + Enzyme N6-(dihydrolipoyl)lysine. Succinyl-CoA + Enzyme N6-(dihydrolipoyl)lysine <=> CoA + [Dihydrolipoyllysine-residue succinyltransferase] S-succinyldihydrolipoyllysine (R02570, EC 2.3.1.61). Catalysed by 2-oxoglutarate dehydrogenase E2 component (dihydrolipoamide succinyltransferase): odhB.

The pathway described above: Lipoic acid metabolism - Cupriavidus necator H16
KEGG pathway reh00785
Class: Metabolism > Metabolism of cofactors and vitamins

Modules complete in this genome:
- Glycine cleavage system (M00621)
- Pyruvate oxidation, pyruvate => acetyl-CoA (M00307)
- Lipoic acid biosynthesis, plants and bacteria, octanoyl-ACP => dihydrolipoyl-E2/H (M00881)
